AGORA2 Escherichia coli KTE224: genome-scale metabolic model of Escherichia coli KTE224 (version 2.01)
AGORA2 reconstructs the metabolism of human-associated microbes: drafts from KBase/ModelSEED refined with the DEMETER pipeline (Heinken et al. 2023, PMID 36658342).

The model has 3581 reactions, 3115 metabolites and 1444 genes. Metabolites by compartment: cytosol 2003, extracellular space 556, periplasm 556.

Subsystems (reactions, genes):
- Transport, periplasmatic: 1142, 0
- Exchange/demand reaction: 576, 112
- Glycerophospholipid metabolism: 205, 81
- Drug metabolism: 185, 4
- Fatty acid synthesis: 133, 14
- Nucleotide interconversion: 86, 77
- Arginine and proline metabolism: 44, 70
- Reactions with no subsystem: 41, 19
- Cell wall biosynthesis: 39, 38
- Glycolysis/gluconeogenesis: 38, 73
- Xenobiotics metabolism: 35, 42
- Pyruvate metabolism: 34, 81
- Valine, leucine, and isoleucine metabolism: 31, 41
- Lipopolysaccharide biosynthesis: 31, 34
- Pentose phosphate pathway: 30, 44
- Methionine and cysteine metabolism: 30, 42
- Pentose and glucuronate interconversions: 29, 55
- Folate metabolism: 29, 32
- Fructose and mannose metabolism: 29, 61
- Ubiquinone and other terpenoid-quinone biosynthesis: 28, 17
- Citric acid cycle: 26, 46
- Starch and sucrose metabolism: 26, 28
- Glycine, serine, alanine, and threonine metabolism: 24, 44
- Flavonoid, isoflavonoid, and polyphenol metabolism: 23, 22
- Pyrimidine synthesis: 23, 21
- Fatty acid oxidation: 22, 24
- Lysine metabolism: 21, 25
- Glyoxylate and dicarboxylate metabolism: 20, 46
- Vitamin B12 metabolism: 20, 13
- Aminosugar metabolism: 20, 35
- NAD metabolism: 20, 30
- Terpenoid backbone biosynthesis: 20, 18
- Phenylalanine metabolism: 20, 27
- Biotin metabolism: 19, 12
- Tryptophan metabolism: 18, 29
- Peptide metabolism: 18, 10
- Purine catabolism: 17, 28
- Miscellaneous: 17, 30
- Pyrimidine catabolism: 16, 22
- Propanoate metabolism: 16, 31
- Vitamin B2 metabolism: 16, 24
- Histidine metabolism: 16, 18
- Vitamin B6 metabolism: 15, 23
- Sulfur metabolism: 15, 23
- Thiamine metabolism: 15, 23
- Galactose metabolism: 15, 22
- CoA synthesis: 13, 11
- Purine synthesis: 13, 15
- Sphingolipid metabolism: 13, 7
- Glutathione metabolism: 12, 23
- Glutamate metabolism: 12, 21
- Alanine and aspartate metabolism: 12, 18
- Butanoate metabolism: 11, 12
- Inositol phosphate metabolism: 11, 10
- Tyrosine metabolism: 9, 21
- Heme synthesis: 9, 11
- Ascorbate and aldarate metabolism: 8, 13
- Beta-alanine metabolism: 8, 18
- Urea cycle: 8, 18
- Nucleotide sugar metabolism: 7, 23
- N-glycan degradation: 7, 6
- Bile acid metabolism: 6, 2
- Others: 6, 8
- Methane metabolism: 5, 6
- Plant polysaccharide degradation: 5, 4
- Cholesterol metabolism: 5, 5
- O-glycan degradation: 5, 2
- Unassigned: 5, 10
- Aminobenzoate degradation: 4, 7
- Nucleotide salvage pathway: 4, 6
- Phenylpropanoid biosynthesis: 4, 2
- Squalene and cholesterol synthesis: 4, 8
- Primary amine metabolism: 4, 7
- Geraniol degradation: 4, 9
- Nitrogen metabolism: 4, 4
- Vitamin A metabolism: 4, 13
- Zeatin biosynthesis: 3, 4
- Fluorobenzoate degradation: 3, 1
- Benzoate degradation: 3, 2
- Steroid metabolism: 3, 5
- Tetrahydrobiopterin metabolism: 3, 2
- Fatty acid biosynthesis: 3, 2
- Taurine and hypotaurine metabolism: 3, 7
- Selenoamino acid metabolism: 3, 6
- ROS detoxification: 3, 6
- Toluene degradation: 2, 3
- Atrazine degradation: 2, 2
- Oxidative phosphorylation: 2, 3
- Biosynthesis of siderophore group nonribosomal peptides: 2, 4
- Nicotine degradation: 2, 2
- Diterpenoid biosynthesis: 2, 1
- tRNA Charging: 2, 3
- Bile acid synthesis: 2, 12
- Histone phosphorylation: 2, 5
- Limonene and pinene degradation: 2, 3
- Naphthalene degradation: 2, 4
- CoA catabolism: 2, 3
- Isoquinoline alkaloid biosynthesis: 2, 2
- Carbon fixation pathways in prokaryotes: 1, 5
- Glycine, serine and threonine metabolism: 1, 1
- Ether lipid metabolism: 1, 1
- Transport, extracellular: 1, 0
- C5-branched dibasic acid metabolism: 1, 2
- Heparan sulfate degradation: 1, 1
- Glycosphingolipid metabolism: 1, 1
- Arachidonic acid metabolism: 1, 2
- D-Arginine and D-ornithine metabolism: 1, 2
- Cyanoamino acid metabolism: 1, 2
- Lipoate metabolism: 1, 2
- Phosphatidylinositol phosphate metabolism: 1, 1
- Carbon fixation in photosynthetic organisms: 1, 1